Glucosinolate biosynthesis in Bacillus cereus F837/76
Subsystem of Path2Models BMID000000140619, a genome-scale metabolic model of Bacillus cereus F837/76. It holds 4 reactions and 6 genes.
The model assigns no subsystems; reactions are grouped by the KEGG pathway of their KEGG reaction, so a group may be only a fragment of its pathway. Arrows are two-way because the pipeline did not curate directions.

- 4-methylthio-2-oxobutanoate + an L-amino acid <-> a 2-oxocarboxylate + L-methionine zwitterion in the intracellular. L-methionine:2-oxo-acid aminotransferase (EC 2.6.1.-, 2.6.1.88), encoded by MetaCyc_GHGC_4915_MONOMER.
- 3-methyl-2-oxobutanoate + L-glutamate <-> L-valine zwitterion + 2-oxoglutarate in the intracellular. L-Valine:2-oxoglutarate aminotransferase (EC 2.6.1.42, 2.6.1.6), encoded by bcf_07070 or bcf_09055 or bcf_20700 or MetaCyc_GHGC_1414_MONOMER or MetaCyc_GHGC_1811_MONOMER.
- 2-oxoglutarate + L-isoleucine zwitterion <-> (S)-3-methyl-2-oxovalerate + L-glutamate in the intracellular. L-Isoleucine:2-oxoglutarate aminotransferase (EC 2.6.1.42, 2.6.1.67), encoded by bcf_07070 or bcf_09055 or bcf_20700 or MetaCyc_GHGC_1414_MONOMER or MetaCyc_GHGC_1811_MONOMER.
- 4-methyl-2-oxopentanoate + L-glutamate <-> L-leucine zwitterion + 2-oxoglutarate in the intracellular. L-Leucine:2-oxoglutarate aminotransferase (EC 2.6.1.42, 2.6.1.6, 2.6.1.67), encoded by bcf_07070 or bcf_09055 or bcf_20700 or MetaCyc_GHGC_1414_MONOMER or MetaCyc_GHGC_1811_MONOMER.